One subsystem of SRR9220356.asm1 (Gibbons-Lab/2021_microbiome_course_data), a genome-scale metabolic model of an organism or community that the file does not name: 14 reactions and 12 genes.
The model file names no subsystems; reactions are grouped by the subsystem or pathway that their identifiers have in BiGG, VMH, KEGG or MetaCyc, so a group may be only a fragment of its pathway.

1. 6PHBG_2
   Cellobiose 6 phosphate C12H21O14P + H2O => D-Glucose 6-phosphate + D-Glucose + 2 H+  (cytosol)
   Genes: k141_64_67 or k141_95_236

2. Beta-fructofuranosidase
   H2O + Alpha,alpha'-Trehalose 6-phosphate <=> D-Fructose + D-Glucose 6-phosphate  (cytosol)
   Genes: k141_95_236

3. Maltose 6  phosphate glucosidase, EC 3.2.1.122
   H2O + Maltose 6'-phosphate <=> D-Glucose 6-phosphate + D-Glucose  (cytosol)
   Genes: k141_64_67 or k141_95_236

4. Beta-glucosidase, EC 3.2.1.21, 3.2.1.74
   Cellobiose + H2O <=> 2 D-Glucose  (cytosol)
   Genes: k141_64_67 or k141_68_99

5. Glycogen synthase  ADPGlc   4 units
   4 ADPglucose => 4 ADP + Glycogen 4 units linear glucan + 4 H+  (cytosol)
   Genes: k141_39_97

6. 1 4 alpha glucan branching enzyme  glyg4n   bglyg4n
   Glycogen 4 units linear glucan => Branching glycogen 4 units  (cytosol)
   Genes: k141_39_94

7. Glycogen phosphorylase  4 units
   Branching glycogen 4 units + 4 Phosphate => 4 D-Glucose 1-phosphate  (cytosol)
   Genes: k141_39_98

8. Glycogen debranching enzyme  bglyg4n   glyg4n
   Branching glycogen 4 units => Glycogen 4 units linear glucan  (cytosol)
   Genes: k141_39_95

9. Glycogen phosphorylase  4 units
   Glycogen 4 units linear glucan + 4 Phosphate => 4 D-Glucose 1-phosphate  (cytosol)
   Genes: k141_39_98

10. Isoamylase
   Branching glycogen 4 units + H2O => Maltotetraose  (cytosol)
   Genes: k141_39_95

11. Alpha glucosidase, EC 3.2.1.20
   H2O + Maltose => 2 D-Glucose  (cytosol)
   Genes: k141_48_33 or k141_89_13

12. Maltose phosphorylase, EC 2.4.1.8
   Maltose + Phosphate => Beta D Glucose 1 phosphate + D-Glucose  (cytosol)
   Genes: k141_98_963

13. PGMT_2
   Beta D Glucose 1 phosphate => D-Glucose 6-phosphate  (cytosol)
   Genes: k141_98_964

14. MNXR86162
   Maltose + Phosphate => H2O + Maltose 6'-phosphate  (cytosol)
   Genes: k141_100_226

Genes: k141_64_67, k141_95_236, k141_68_99, k141_39_94, k141_39_98, k141_39_97, k141_39_95, k141_48_33, k141_89_13, k141_98_963, k141_100_226, k141_98_964

Subsystem: Starch and sucrose metabolism